One subsystem of carve_LBmedium_Btheta (inestm28/BioinformaticsDissertation2022), a genome-scale metabolic model of an organism or community that the file does not name: 5 reactions and 2 genes.
The model file names no subsystems; reactions are grouped by the subsystem or pathway that their identifiers have in BiGG, VMH, KEGG or MetaCyc, so a group may be only a fragment of its pathway.

1. Acyl-CoA dehydrogenase (butanoyl-CoA), EC 1.3.1.44, 1.3.1.9, 1.3.99.2
   Crotonoyl-CoA + H+ + NADH -> Butanoyl-CoA + NAD+  (cytosol)
   Genes: WP_008763249.1

2. Acyl-CoA dehydrogenase (hexanoyl-CoA), EC 1.3.1.44
   H+ + Trans-Hex-2-enoyl-CoA + NADH <-> Hexanoyl-CoA (n-C6:0CoA) + NAD+  (cytosol)
   Genes: WP_008763249.1

3. Acyl-CoA dehydrogenase (octanoyl-CoA), EC 1.3.99.3
   NAD+ + Octanoyl-CoA (n-C8:0CoA) <-> H+ + NADH + Trans-Oct-2-enoyl-CoA  (cytosol)
   Genes: WP_008763249.1

4. Fatty acid  CoA ligase  tetradecanoate
   ATP + CoA + Tetradecanoate (n-C14:0) -> AMP + Diphosphate + Tetradecanoyl-CoA (n-C14:0CoA)  (cytosol)
   Genes: WP_011108477.1

5. Acyl-CoA dehydrogenase (tetradecanoyl-CoA), EC 1.3.99.3
   NAD+ + Tetradecanoyl-CoA (n-C14:0CoA) <-> H+ + NADH + Trans-Tetradec-2-enoyl-CoA  (cytosol)
   Genes: WP_008763249.1

Genes: WP_008763249.1, WP_011108477.1

Subsystem: Fatty Acid Degradation